Fatty acid biosynthesis - Clostridium sp. MF28
KEGG pathway clom00061
Organism: Clostridium sp. MF28 (Prokaryotes > Bacteria > Clostridia > Clostridium)
The steps and any description are KEGG's general ones. This genome's genes are matched to them by orthology.
Only part of this genome's gene assignments is listed here.
Class: Metabolism > Lipid metabolism

Reactions:
Acetyl-CoA <=> Malonyl-CoA. ATP + Acetyl-CoA + HCO3- <=> ADP + Orthophosphate + Malonyl-CoA (R00742, EC 6.4.1.2). Catalysed by acetyl-CoA carboxylase carboxyl transferase subunit beta: AXY43_20090.
